Cardiolipin Biosynthesis CL(16:0/17:0/a-17:0/a-25:0) (SMP0664408)

Organism: Rattus norvegicus
Category: Metabolite Pathway / Metabolic
Propagated by homology from SMP0223898

Description:
Cardiolipin (CL) is an important component of the inner mitochondrial membrane where it constitutes about 20% of the total lipid composition. It is essential for the optimal function of numerous enzymes that are involved in mitochondrial energy metabolism (Wikipedia). Cardiolipin biosynthesis occurs mainly in the mitochondria, but there also exists an alternative synthesis route for CDP-diacylglycerol that takes place in the endoplasmic reticulum. This second route may supplement this pathway. All membrane-localized enzymes are coloured dark green in the image. First, dihydroxyacetone phosphate (or glycerone phosphate) from glycolysis is used by the cytosolic enzyme glycerol-3-phosphate dehydrogenase [NAD(+)] to synthesize sn-glycerol 3-phosphate. Second, the mitochondrial outer membrane enzyme glycerol-3-phosphate acyltransferase esterifies an acyl-group to the sn-1 position of sn-glycerol 3-phosphate to form 1-acyl-sn-glycerol 3-phosphate (lysophosphatidic acid or LPA). Third, the enzyme 1-acyl-sn-glycerol-3-phosphate acyltransferase converts LPA into phosphatidic acid (PA or 1,2-diacyl-sn-glycerol 3-phosphate) by esterifying an acyl-group to the sn-2 position of the glycerol backbone. PA is then transferred to the inner mitochondrial membrane to continue cardiolipin synthesis. Fourth, magnesium-dependent phosphatidate cytidylyltransferase catalyzes the conversion of PA into CDP-diacylglycerol. Fifth, CDP-diacylglycerol--glycerol-3-phosphate 3-phosphatidyltransferase synthesizes phosphatidylglycerophosphate (PGP). Sixth, phosphatidylglycerophosphatase and protein-tyrosine phosphatase dephosphorylates PGP to form phosphatidylglycerol (PG). Last, cardiolipin synthase catalyzes the synthesis of cardiolipin by transferring a phosphatidyl group from a second CDP-diacylglycerol to PG. It requires a divalent metal cation cofactor.

References:
PMID 15057822, PMID 22673903, PMID 15489334, PMID 15632090